KBase model GCF_000144405.1: Terpenoid backbone biosynthesis
Organism: Prevotella melaninogenica ATCC 25845
13 reactions and 9 genes.
The model file names no subsystems; reactions are grouped by the subsystem or pathway that their identifiers have in BiGG, VMH, KEGG or MetaCyc, so a group may be only a fragment of its pathway.

1. dimethyallyl diphosphate:NADP+ oxidoreductase (rxn04996_c0), EC 1.17.1.2
   NADPH + H+ + 1-Hydroxy-2-methyl-2-butenyl 4-diphosphate => H2O + NADP + DMAPP  (cytosol)
   Genes: HMPREF0659_RS07780
   KEGG R07219

2. Dimethylallyl-diphosphate:isopentenyl-diphosphate (rxn01213_c0), EC 2.5.1.1
   Isopentenyldiphosphate + DMAPP => PPi + H+ + Geranyldiphosphate  (cytosol)
   Genes: HMPREF0659_RS10935
   KEGG R01658

3. Geranyl-diphosphate:isopentenyl-diphosphate geranyltrans-transferase (rxn01466_c0), EC 2.5.1.10
   Isopentenyldiphosphate + Geranyldiphosphate => PPi + H+ + Farnesyldiphosphate  (cytosol)
   Genes: HMPREF0659_RS10935
   KEGG R02003

4. trans,trans-Farnesyl-diphosphate:isopentenyl-diphosphate farnesyltranstransferase (rxn01486_c0), EC 2.5.1.29
   Isopentenyldiphosphate + Farnesyldiphosphate => PPi + H+ + Geranylgeranyl diphosphate  (cytosol)
   Genes: HMPREF0659_RS10935
   KEGG R02061

5. Undecaprenyl diphosphate synthase (rxn09345_c0), EC 2.5.1.31
   8 Isopentenyldiphosphate + Farnesyldiphosphate <=> 8 PPi + 8 H+ + Bactoprenyl diphosphate  (cytosol)
   Genes: HMPREF0659_RS06880 and HMPREF0659_RS00190

6. (2E,6E)-farnesyl-diphosphate:isopentenyl-diphosphate farnesyltranstransferase (adding 3 isopentenyl units) (rxn13477_c0), EC 2.5.1.83
   3 Isopentenyldiphosphate + Farnesyldiphosphate => 3 PPi + 3 H+ + all-trans-Hexaprenyl diphosphate  (cytosol)
   KEGG R09245

7. 1-Deoxy-D-xylulose-5-phosphate isomeroreductase (rxn03958_c0), EC 1.1.1.267
   NADP + 2-C-methyl-D-erythritol4-phosphate <=> NADPH + H+ + 1-deoxy-D-xylulose5-phosphate  (cytosol)
   Genes: HMPREF0659_RS01280
   KEGG R05688

8. 1-hydroxy-2-methyl-2-(E)-butenyl 4-diphosphate reductase (dmpp) (rxn08352_c0), EC 1.17.1.2
   NADH + H+ + 1-Hydroxy-2-methyl-2-butenyl 4-diphosphate => H2O + NAD + DMAPP  (cytosol)
   Genes: HMPREF0659_RS07780
   KEGG R08210

9. isopentenyl-diphosphate:NAD+ oxidoreductase (rxn08756_c0), EC 1.17.1.2
   NADH + H+ + 1-Hydroxy-2-methyl-2-butenyl 4-diphosphate => H2O + NAD + Isopentenyldiphosphate  (cytosol)
   Genes: HMPREF0659_RS07780
   KEGG R08209

10. CTP: 2-C-Methyl-D-erythritol 4-phosphate cytidylyltransferase (rxn03907_c0), EC 2.7.7.60
   CTP + 2-C-methyl-D-erythritol4-phosphate <=> PPi + 4--cytidine5-diphospho-2-C-methyl-D-erythritol  (cytosol)
   Genes: HMPREF0659_RS01230 and HMPREF0659_RS00740
   KEGG R05633

11. ATP:4-(Cytidine 5'-diphospho)-2-C-methyl-D-erythritol 2-phosphotransferase (rxn03908_c0), EC 2.7.1.148
   ATP + 4--cytidine5-diphospho-2-C-methyl-D-erythritol <=> ADP + H+ + 2-phospho-4--cytidine5-diphospho-2-C-methyl-D-erythritol  (cytosol)
   Genes: ispE [HMPREF0659_RS08880]
   KEGG R05634

12. 2-Phospho-4-(cytidine 5'-diphospho)-2-C-methyl-D-erythritol CMP-lyase (cyclizing) (rxn03910_c0), EC 4.6.1.12
   2-phospho-4--cytidine5-diphospho-2-C-methyl-D-erythritol <=> CMP + 2-C-methyl-D-erythritol2-4-cyclodiphosphate  (cytosol)
   Genes: ispF [HMPREF0659_RS00570]
   KEGG R05637

13. isopentenyl-diphosphate:NAD(P)+ oxidoreductase (rxn04113_c0), EC 1.17.1.2
   NADPH + H+ + 1-Hydroxy-2-methyl-2-butenyl 4-diphosphate => H2O + NADP + Isopentenyldiphosphate  (cytosol)
   Genes: HMPREF0659_RS07780
   KEGG R05884

Genes: HMPREF0659_RS07780, HMPREF0659_RS10935, HMPREF0659_RS01280, ispF, ispE, HMPREF0659_RS01230, HMPREF0659_RS00740, HMPREF0659_RS06880, HMPREF0659_RS00190